Path2Models BMID000000141743: Reactions with no subsystem (part 2 of 8)
Organism: Klebsiella oxytoca (strain ATCC 8724 / DSM 4798 / JCM 20051 / NBRC 3318 / NRRL B-199 / KCTC 1686)
1122 reactions and 886 genes.

130. MNXR57578_i, EC 4.1.99.19
   2 H(+) + 2-iminoacetate + 5'-deoxyadenosine + L-methionine zwitterion + 4-methylphenol + an oxidized electron acceptor ⇌ S-adenosyl-L-methionine + AH2 + L-tyrosine zwitterion  (intracellular)
   Genes: MetaCyc_GH6O_1617_MONOMER

131. succinate:acceptor oxidoreductase, EC 1.3.99.1
   AH2 + fumarate(2-) ⇌ succinate(2-) + an oxidized electron acceptor  (intracellular)
   Genes: KOX_08760 or KOX_08765 or KOX_08770 or KOX_08775 or KOX_14570 or KOX_14575 or KOX_14580 or KOX_14585 or KOX_21720 or MetaCyc_GH6O_1784_MONOMER or MetaCyc_GH6O_1785_MONOMER or MetaCyc_GH6O_2587_MONOMER

132. MNXR63676_i
   AH2 + benzoylsuccinyl-CoA ⇌ 2-carboxymethyl-3-hydroxyphenylpropionyl-CoA + an oxidized electron acceptor  (intracellular)
   Genes: MetaCyc_GH6O_3955_MONOMER

133. NADPH:acceptor oxidoreductase, EC 1.6.99.1, 1.6.99.6
   H(+) + NADPH + an oxidized electron acceptor ⇌ AH2 + NADP(+)  (intracellular)
   Genes: MetaCyc_GH6O_1755_MONOMER

134. NADH:acceptor oxidoreductase, EC 1.6.99.3, 1.6.99.5
   H(+) + NADH(2-) + an oxidized electron acceptor ⇌ AH2 + NAD(+)  (intracellular)
   Genes: MetaCyc_GH6O_5337_MONOMER or MetaCyc_GH6O_5339_MONOMER or MetaCyc_GH6O_5340_MONOMER or MetaCyc_GH6O_5341_MONOMER or MetaCyc_GH6O_5343_MONOMER

135. D-Gluconate:acceptor 2-oxidoreductase, EC 1.1.99.3
   AH2 + 2-dehydro-D-gluconate ⇌ D-gluconate + an oxidized electron acceptor  (intracellular)

136. MNXR62000_i
   pyruvate + AH2 ⇌ (S)-lactate + an oxidized electron acceptor  (intracellular)
   Genes: MetaCyc_GH6O_1169_MONOMER or MetaCyc_GH6O_4316_MONOMER

137. donor:hydrogen-peroxide oxidoreductase, EC 1.11.1.16, 1.11.1.21, 1.11.1.7
   2 H2O + an oxidized electron acceptor ⇌ hydrogen peroxide + AH2  (intracellular)
   Genes: MetaCyc_GH6O_3709_MONOMER or MetaCyc_GH6O_4108_MONOMER or MetaCyc_GH6O_4501_MONOMER or MetaCyc_GH6O_5308_MONOMER

138. MNXR62678_i, EC 1.3.99.-
   3-oxo-23,24-bisnorchol-4-en-22-oyl-CoA + an oxidized electron acceptor ⇌ 3-oxo-23,24-bisnorchol-4,17(20)-dien-22-oyl-CoA + AH2  (intracellular)

139. MNXR22339_i, EC 4.2.1.-
   3-oxo-23,24-bisnorchol-4,17(20)-dien-22-oyl-CoA + H2O ⇌ 3-oxo-23,24-bisnorchol-4-en-17-ol-22-oyl-CoA  (intracellular)

140. MNXR62679_i, EC 2.3.1.-
   androstenedione + propanoyl-CoA ⇌ 3-oxo-23,24-bisnorchol-4-en-17-ol-22-oyl-CoA  (intracellular)

141. MNXR62673_i, EC 1.3.99.-
   3-oxochol-4-en-24-oyl-CoA + an oxidized electron acceptor ⇌ 3-oxochol-4,22-dien-24-oyl-CoA + AH2  (intracellular)

142. MNXR62680_i, EC 1.3.99.-
   AH2 + (2E)-3-[(3aS,4S,5R,7aS)-5-hydroxy-7a-methyl-1-oxo-octahydro-1H-inden-4-yl]prop-2-enoyl-CoA ⇌ 5-hydroxy-3-[(3aS,4S,5R,7aS)-7a-methyl-1,5-dioxo-octahydro-1H-inden-4-yl]propanoyl-CoA + an oxidized electron acceptor  (intracellular)

143. MNXR22342_i, EC 1.1.1.145
   H(+) + NADPH + 3-[(3aS,4S,7aS)-7a-methyl-1,5-dioxo-octahydro-1H-inden-4-yl]propanoyl-CoA ⇌ 5-hydroxy-3-[(3aS,4S,5R,7aS)-7a-methyl-1,5-dioxo-octahydro-1H-inden-4-yl]propanoyl-CoA + NADP(+)  (intracellular)

144. RXN-14023
   glycolaldehyde + H(+) + NADPH ⇌ ethylene glycol + NADP(+)  (intracellular)
   Genes: MetaCyc_GH6O_79_MONOMER or MetaCyc_GH6O_312_MONOMER or MetaCyc_GH6O_2036_MONOMER or MetaCyc_GH6O_3947_MONOMER or MetaCyc_GH6O_3971_MONOMER or MetaCyc_GH6O_4021_MONOMER or MetaCyc_GH6O_4962_MONOMER or MetaCyc_GH6O_5468_MONOMER

145. MNXR32674_i, EC 1.1.1.-, 1.1.1.21, 1.1.1.307
   H(+) + NADPH + aldehydo-D-xylose ⇌ NADP(+) + xylitol  (intracellular)
   Genes: MetaCyc_GH6O_2571_MONOMER

146. MNXR63197_i
   H(+) + 3-oxo-3-phenylpropionyl-CoA + NADPH ⇌ 3-hydroxy-3-phenylpropionyl-CoA + NADP(+)  (intracellular)

147. MNXR22491_i
   H2O + (E)-cinnamoyl-CoA(4-) ⇌ 3-hydroxy-3-phenylpropionyl-CoA  (intracellular)

148. NADPH2:quinone oxidoreductase, EC 1.6.5.5
   a quinone + NADPH ⇌ NADP(+) + semiquinone  (intracellular)
   Genes: MetaCyc_GH6O_1692_MONOMER

149. MNXR1262_i
   H(+) + cobalt-precorrin-6A + NADPH ⇌ cobalt-precorrin-6B + NADP(+)  (intracellular)
   Genes: MetaCyc_GH6O_287_MONOMER

150. MNXR17541_i, EC 2.1.1.-
   H(+) + S-adenosyl-L-homocysteine + cobalt-precorrin-7 ⇌ S-adenosyl-L-methionine + cobalt-precorrin-6B  (intracellular)
   Genes: MetaCyc_GH6O_292_MONOMER

151. MNXR62408_i, EC 2.1.1.185
   H(+) + 2-O-methylguanosine2251 in 23S rRNA + S-adenosyl-L-homocysteine ⇌ guanosine2251 in 23S rRNA + S-adenosyl-L-methionine  (intracellular)
   Genes: MetaCyc_GH6O_1812_MONOMER

152. S-Adenosyl-L-methionine:unsaturated-phospholipid methyltransferase (cyclizing), EC 2.1.1.79
   H(+) + S-adenosyl-L-homocysteine + a phospholipid cyclopropane fatty acid ⇌ a phospholipid olefinic fatty acid + S-adenosyl-L-methionine  (intracellular)
   Genes: MetaCyc_GH6O_3845_MONOMER or MetaCyc_GH6O_4492_MONOMER

153. MNXR9218_i, EC 2.1.1.195
   2 H(+) + S-adenosyl-L-homocysteine + cobalt-precorrin-6A ⇌ S-adenosyl-L-methionine + cobalt-precorrin-5B  (intracellular)
   Genes: MetaCyc_GH6O_293_MONOMER

154. MNXR9226_i, EC 3.7.1.12
   H2O + cobalt-precorrin-5A ⇌ H(+) + cobalt-precorrin-5B + acetaldehyde  (intracellular)
   Genes: MetaCyc_GH6O_289_MONOMER

155. fluoroacetaldehyde:L-threonine aldehydetransferase, EC 2.2.1.8
   4-fluoro-L-threonine zwitterion + acetaldehyde ⇌ L-threonine zwitterion + fluoroacetaldehyde  (intracellular)

156. fluoroacetaldehyde:NAD+ oxidoreductase, EC 1.2.1.69
   H2O + fluoroacetaldehyde + NAD(+) ⇌ 2 H(+) + NADH(2-) + fluoroacetate  (intracellular)

157. MNXR22908_i, EC 1.1.1.1
   H(+) + NADH(2-) + 2-methylbutanal ⇌ 2-methylbutan-1-ol + NAD(+)  (intracellular)
   Genes: MetaCyc_GH6O_586_MONOMER or MetaCyc_GH6O_1318_MONOMER or MetaCyc_GH6O_3355_MONOMER or MetaCyc_GH6O_4668_MONOMER or MetaCyc_GH6O_4914_MONOMER or MetaCyc_GH6O_5467_MONOMER

158. MNXR23091_i, EC 1.2.1.-
   2 H2O + L-1-piperideine-6-carboxylate + NAD(+) ⇌ H(+) + NADH(2-) + L-2-aminoadipate  (intracellular)

159. FADH2:NAD+ oxidoreductase, EC 1.5.1.37, 1.5.1.45
   2 H(+) + NADH(2-) + FAD ⇌ H(+) + FADH2 + NAD(+)  (intracellular)
   Genes: MetaCyc_GH6O_2042_MONOMER

160. MNXR23950_i, EC 1.3.1.9
   H(+) + NADH(2-) + a trans oct-2-enoyl-[acp] ⇌ an octanoyl-[acp] + NAD(+)  (intracellular)
   Genes: MetaCyc_GH6O_3759_MONOMER

161. MNXR37668_i, EC 6.2.1.20
   ATP + octanoate + holo-[acyl-carrier protein] ⇌ diphosphate(3-) + AMP + an octanoyl-[acp]  (intracellular)
   Genes: MetaCyc_GH6O_340_MONOMER

162. MNXR23869_i, EC 1.3.1.39
   H(+) + NADPH + a trans oct-2-enoyl-[acp] ⇌ NADP(+) + an octanoyl-[acp]  (intracellular)

163. MNXR37882_i, EC 2.3.1.41
   CO(2) + a 3-oxo-decanoyl-[acp] + holo-[acyl-carrier protein] ⇌ an octanoyl-[acp] + a malonyl-[acp]  (intracellular)

164. MNXR63989_i, EC 2.3.1.181
   an octanoyl-[acp] + lipoylprotein ⇌ a [lipoyl-carrier protein] N6-octanoyl-L-lysine + holo-[acyl-carrier protein]  (intracellular)
   Genes: MetaCyc_GH6O_2891_MONOMER

165. MNXR63877_i
   ATP + octanoate + lipoylprotein ⇌ diphosphate(3-) + AMP + a [lipoyl-carrier protein] N6-octanoyl-L-lysine  (intracellular)

166. MNXR63990_i, EC 2.8.1.8
   2 5'-deoxyadenosine + 2 L-methionine zwitterion + a [lipoyl-carrier protein] N6-lipoyl-L-lysine ⇌ 2 S-adenosyl-L-methionine + a [lipoyl-carrier protein] N6-octanoyl-L-lysine + 2 hydrogen sulfide  (intracellular)
   Genes: MetaCyc_GH6O_2889_MONOMER

167. MNXR37817_i, EC 2.1.1.133
   S-adenosyl-L-homocysteine + cobalt-precorrin-5A ⇌ S-adenosyl-L-methionine + cobalt-precorrin-4  (intracellular)
   Genes: MetaCyc_GH6O_290_MONOMER

168. MNXR37816_i, EC 2.1.1.131
   H(+) + S-adenosyl-L-methionine + cobalt-precorrin-3 ⇌ S-adenosyl-L-homocysteine + cobalt-precorrin-4  (intracellular)
   Genes: MetaCyc_GH6O_288_MONOMER

169. MNXR37815_i, EC 2.1.1.151
   H(+) + S-adenosyl-L-homocysteine + cobalt-precorrin-3 ⇌ S-adenosyl-L-methionine + cobalt-precorrin-2  (intracellular)
   Genes: MetaCyc_GH6O_285_MONOMER

170. MNXR63613_i, EC 4.99.1.3
   4 H(+) + cobalt-precorrin-2 ⇌ precorrin-2(7-) + Co(2+)  (intracellular)
   Genes: MetaCyc_GH6O_286_MONOMER

171. MNXR6043_i, EC 2.1.1.107
   S-adenosyl-L-homocysteine + precorrin-2(7-) ⇌ S-adenosyl-L-methionine + precorrin-1(8-)  (intracellular)
   Genes: MetaCyc_GH6O_1543_MONOMER

172. S-adenosyl-L-methionine:uroporphyrinogen-III C-methyltransferase, EC 2.1.1.107
   H(+) + S-adenosyl-L-homocysteine + precorrin-1(8-) ⇌ S-adenosyl-L-methionine + uroporphyrinogen III(8-)  (intracellular)
   Genes: MetaCyc_GH6O_225_MONOMER or MetaCyc_GH6O_928_MONOMER or MetaCyc_GH6O_1543_MONOMER

173. S-adenosyl-L-methionine:fluoride adenosyltransferase, EC 2.5.1.63
   5'-deoxy-5'-fluoroadenosine + L-methionine zwitterion ⇌ S-adenosyl-L-methionine + fluoride  (intracellular)

174. MNXR24120_i, EC 2.4.99.17
   2 H(+) + an epoxyqueuosine34 in tRNA + adenine + L-methionine zwitterion ⇌ a 7-aminomethyl-7-deazaguanosine34 in tRNA + S-adenosyl-L-methionine  (intracellular)
   Genes: MetaCyc_GH6O_2555_MONOMER

175. MNXR63854_i, EC 2.4.2.29
   7-ammoniomethyl-7-deazaguanine + a guanine34 in tRNA ⇌ a 7-aminomethyl-7-deazaguanosine34 in tRNA + guanine  (intracellular)
   Genes: MetaCyc_GH6O_2556_MONOMER

176. MNXR24172_i, EC 3.2.2.1
   H2O + guanosine ⇌ aldehydo-D-ribose + guanine  (intracellular)

177. MNXR6175_i, EC 3.2.2.3
   H2O + uridine ⇌ uracil + aldehydo-D-ribose  (intracellular)
   Genes: MetaCyc_GH6O_4029_MONOMER

178. MNXR24255_i
   beta-D-ribose ⇌ aldehydo-D-ribose  (intracellular)

179. MNXR20082_i, EC 3.2.2.7
   H2O + adenosine ⇌ adenine + aldehydo-D-ribose  (intracellular)
   Genes: MetaCyc_GH6O_2153_MONOMER

180. MNXR62118_i, EC 2.7.1.15
   H(+) + ADP + D-ribose 5-phosphate ⇌ aldehydo-D-ribose + ATP  (intracellular)
   Genes: MetaCyc_GH6O_405_MONOMER or MetaCyc_GH6O_1370_MONOMER or MetaCyc_GH6O_4203_MONOMER

181. MNXR5507_i, EC 3.2.2.-
   H2O + cytidine ⇌ aldehydo-D-ribose + cytosine  (intracellular)

182. MNXR21687_i, EC 2.4.2.1
   5'-deoxy-5'-fluoroadenosine + phosphate ⇌ 5-fluoro-5-deoxy-D-ribose-1-phosphate + adenine  (intracellular)
   Genes: MetaCyc_GH6O_2107_MONOMER or MetaCyc_GH6O_5432_MONOMER

183. MNXR21688_i, EC 5.3.1.-
   5-fluoro-5-deoxy-D-ribose-1-phosphate ⇌ 5-fluoro-5-deoxy-d-ribulose-1-phosphate  (intracellular)
   Genes: MetaCyc_GH6O_2855_MONOMER

184. MNXR21689_i
   fluoroacetaldehyde + glycerone phosphate ⇌ 5-fluoro-5-deoxy-d-ribulose-1-phosphate  (intracellular)

185. MNXR21667_i, EC 2.4.2.1
   5'-chloro-5'-deoxyadenosine + phosphate ⇌ 5-chloro-5-deoxyribose 1-phosphate + adenine  (intracellular)
   Genes: MetaCyc_GH6O_2107_MONOMER or MetaCyc_GH6O_5432_MONOMER

186. ATP:3'-dephospho-CoA 5-triphosphoribosyltransferase, EC 2.7.8.25
   adenine + 2'-(5''-triphosphoribosyl)-3'-dephospho-CoA ⇌ ATP + 3'-dephospho-CoA(2-)  (intracellular)
   Genes: MetaCyc_GH6O_3380_MONOMER or MetaCyc_GH6O_4391_MONOMER

187. MNXR24137_i, EC 3.2.2.27
   uracil + an AP(apurinic or apyrimidinic) site created by glycosylic bond cleavage ⇌ a DNA with uracil  (intracellular)
   Genes: MetaCyc_GH6O_5590_MONOMER

188. MNXR710_i, EC 2.1.1.163
   H(+) + S-adenosyl-L-homocysteine + menaquinol-8 ⇌ S-adenosyl-L-methionine + 2-demethylmenaquinol-8  (intracellular)
   Genes: MetaCyc_GH6O_1575_MONOMER

189. MNXR55224_i, EC 2.5.1.74
   H(+) + 1,4-dihydroxy-2-naphthoate + all-trans-Octaprenyl diphosphate ⇌ diphosphate(3-) + CO(2) + 2-demethylmenaquinol-8  (intracellular)
   Genes: MetaCyc_GH6O_1465_MONOMER

190. MNXR7076_i, EC 4.1.1.68
   H(+) + (3E)-5-oxopent-3-ene-1,2,5-tricarboxylate ⇌ CO(2) + 2-oxohept-3-enedioate  (intracellular)
   Genes: MetaCyc_GH6O_2051_MONOMER

191. phytanoyl-CoA, 2-oxoglutarate:oxygen oxidoreductase (2-hydroxylating), EC 1.14.11.18
   CO(2) + succinate(2-) + 2-hydroxyphytanoyl-CoA(4-) ⇌ 2-oxoglutarate + dioxygen + phytanoyl-CoA(4-)  (intracellular)
   Genes: MetaCyc_GH6O_3436_MONOMER or MetaCyc_GH6O_3906_MONOMER or MetaCyc_GH6O_3913_MONOMER

192. L-Lysine:2-oxoglutarate 6-aminotransferase, EC 2.6.1.36
   2-oxoglutarate + L-lysinium(1+) ⇌ allysine zwitterion + L-glutamate  (intracellular)

193. MNXR63614_i, EC 6.3.5.11
   2 H2O + 2 ATP + 2 L-glutamine zwitterion + cobyrinate ⇌ 3 H(+) + 2 ADP + 2 L-glutamate + 2 phosphate + cob(II)yrinic acid a,c diamide(4-)  (intracellular)
   Genes: MetaCyc_GH6O_296_MONOMER

194. MNXR62101_i, EC 1.16.8.1
   3 H(+) + flavin mononucleotide + 2 cob(I)yrinate a,c-diamide ⇌ FMNH2 + 2 cob(II)yrinic acid a,c diamide(4-)  (intracellular)
   Genes: MetaCyc_GH6O_2939_MONOMER

195. MNXR55407_i, EC 1.14.14.5
   H(+) + butanal + H2O + flavin mononucleotide + HSO(3)(-) ⇌ FMNH2 + dioxygen + butane-1-sulfonate  (intracellular)
   Genes: MetaCyc_GH6O_257_MONOMER

196. MNXR55404_i, EC 1.14.14.5
   H(+) + H2O + glycolaldehyde + flavin mononucleotide + HSO(3)(-) ⇌ 2-hydroxyethane-1-sulfonate + FMNH2 + dioxygen  (intracellular)
   Genes: MetaCyc_GH6O_257_MONOMER

197. MNXR23444_i, EC 1.14.99.40
   H(+) + NADH(2-) + FMNH2 + dioxygen ⇌ 5,6-dimethylbenzimidazole + D-erythrose 4-phosphate(2-) + unknown + NAD(+)  (intracellular)

198. MNXR24134_i
   selenophosphate + tRNA containing 5-methylaminomethyl-2-thiouridylate ⇌ tRNA containing 5-methylaminomethyl-2-selenouridine + unknown  (intracellular)
   Genes: MetaCyc_GH6O_2687_MONOMER

199. MNXR23954_i, EC 1.3.1.9
   H(+) + NADH(2-) + a trans hexadecenoyl-[acp] ⇌ a palmitoyl-[acp] + NAD(+)  (intracellular)

200. MNXR62885_i, EC 6.2.1.20
   diphosphate(3-) + AMP + a palmitoyl-[acp] ⇌ palmitate + ATP + holo-[acyl-carrier protein]  (intracellular)

201. MNXR62886_i, EC 6.2.1.20
   stearate + ATP + holo-[acyl-carrier protein] ⇌ diphosphate(3-) + AMP + a stearoyl-[acp]  (intracellular)

202. MNXR23934_i, EC 1.3.1.9
   H(+) + NADH(2-) + a trans-octadec-2-enoyl-[acp] ⇌ a stearoyl-[acp] + NAD(+)  (intracellular)

203. RXN3O-5293
   a stearoyl-[acp] + NADP(+) ⇌ a trans-octadec-2-enoyl-[acp] + NADPH + H(+)  (intracellular)

204. MNXR62451_i, EC 1.2.1.80
   H(+) + NADPH + a stearoyl-[acp] ⇌ octadecanal + NADP(+) + holo-[acyl-carrier protein]  (intracellular)

205. MNXR62898_i, EC 4.1.99.-
   H2O + octadecanal ⇌ H(+) + heptadecane + formate  (intracellular)

206. Octadecanal alkane-lyase, EC 4.1.99.5
   H2O + heptadecane + formate + 2 NADP(+) ⇌ H(+) + octadecanal + dioxygen + 2 NADPH  (intracellular)

207. MNXR62280_i, EC 1.4.3.4
   H2O + dioxygen + 5-MeOT ⇌ NH4(+) + hydrogen peroxide + 5-methoxyindoleacetaldehyde  (intracellular)
   Genes: MetaCyc_GH6O_3847_MONOMER or MetaCyc_GH6O_3946_MONOMER

208. Cystathionine L-homocysteine-lyase (deaminating), EC 4.4.1.8
   H2O + cystathionine ⇌ homocysteine zwitterion + NH4(+) + pyruvate  (intracellular)
   Genes: KOX_02875 or KOX_21920

209. MNXR2930_i, EC 2.1.1.10
   H(+) + 2 L-methionine zwitterion ⇌ S-methyl-L-methionine zwitterion + homocysteine zwitterion  (intracellular)
   Genes: MetaCyc_GH6O_1570_MONOMER or MetaCyc_GH6O_2501_MONOMER or MetaCyc_GH6O_4332_MONOMER or MetaCyc_GH6O_4337_MONOMER

210. MNXR37222_i, EC 2.5.1.61
   4 H(+) + H2O + 4 porphobilinogen(1-) ⇌ 4 H(+) + 4 NH4(+) + hydroxymethylbilane  (intracellular)
   Genes: MetaCyc_GH6O_1545_MONOMER

211. MNXR32575_i, EC 4.2.1.75
   H2O + uroporphyrinogen III(8-) ⇌ hydroxymethylbilane  (intracellular)
   Genes: MetaCyc_GH6O_1544_MONOMER

212. MNXR57681_i, EC 3.5.1.-, 3.5.1.19
   pyrazinecarboxamide + H2O ⇌ pyrazine-2-carboxylate + NH4(+)  (intracellular)
   Genes: MetaCyc_GH6O_3674_MONOMER

213. MNXR24220_i, EC 1.7.2.2
   7 H(+) + nitrite + 6 a reduced cytochrome c552 ⇌ 6 an oxidized cytochrome c552 + NH4(+) + 2 H2O  (intracellular)
   Genes: MetaCyc_GH6O_926_MONOMER

214. RXN-13854
   NH4(+) + 2 H2O + 3 NAD(+) ⇌ nitrite + 3 NADH(2-) + 4 H(+)  (intracellular)
   Genes: MetaCyc_GH6O_926_MONOMER

215. MNXR9877_i, EC 3.6.1.18, 3.6.1.22, 3.6.1.9
   2 H(+) + AMP + NMNH ⇌ NADH(2-) + H2O  (intracellular)
   Genes: MetaCyc_GH6O_1624_MONOMER

216. MNXR23951_i, EC 1.3.1.9
   H(+) + NADH(2-) + a trans-Δ2-decenoyl-[acp] ⇌ a decanoyl-[acp] + NAD(+)  (intracellular)

217. MNXR23872_i, EC 1.3.1.39
   H(+) + NADPH + a trans-Δ2-decenoyl-[acp] ⇌ NADP(+) + a decanoyl-[acp]  (intracellular)

218. MNXR37883_i, EC 2.3.1.41
   CO(2) + a 3-oxo-dodecanoyl-[acp] + holo-[acyl-carrier protein] ⇌ a decanoyl-[acp] + a malonyl-[acp]  (intracellular)

219. MNXR47463_i, EC 2.3.1.41
   CO(2) + an acetoacetyl-[acp] + holo-[acyl-carrier protein] ⇌ acetyl-[acyl-carrier protein] + a malonyl-[acp]  (intracellular)
   Genes: MetaCyc_GH6O_188_MONOMER or MetaCyc_GH6O_1018_MONOMER or MetaCyc_GH6O_1021_MONOMER or MetaCyc_GH6O_3520_MONOMER or MetaCyc_GH6O_3524_MONOMER or MetaCyc_GH6O_5386_MONOMER

220. MNXR24531_i, EC 2.3.1.41
   CoA + CO(2) + a 3-oxo-behenoyl-[acp] ⇌ icosanoyl-CoA(4-) + a malonyl-[acp]  (intracellular)
   Genes: MetaCyc_GH6O_188_MONOMER or MetaCyc_GH6O_1018_MONOMER or MetaCyc_GH6O_3520_MONOMER or MetaCyc_GH6O_5386_MONOMER

221. MNXR37931_i
   a cis-Δ3-decenoyl-[acp] + a malonyl-[acp] ⇌ a 3-oxo-cis-Δ5-dodecenoyl-[acp] + CO(2) + holo-[acyl-carrier protein]  (intracellular)
   Genes: MetaCyc_GH6O_188_MONOMER or MetaCyc_GH6O_1018_MONOMER or MetaCyc_GH6O_3520_MONOMER or MetaCyc_GH6O_5386_MONOMER

222. MNXR24130_i, EC 1.1.1.100
   H(+) + a 3-oxo-cis-Δ5-dodecenoyl-[acp] + NADPH ⇌ a 3R-hydroxy cis Δ5-dodecenoyl-[acp] + NADP(+)  (intracellular)
   Genes: MetaCyc_GH6O_185_MONOMER or MetaCyc_GH6O_1965_MONOMER or MetaCyc_GH6O_4260_MONOMER

223. MNXR24131_i, EC 4.2.1.59
   a trans-Δ3-cis-Δ5-dodecenoyl-[acp] + H2O ⇌ a 3R-hydroxy cis Δ5-dodecenoyl-[acp]  (intracellular)

224. MNXR62095_i, EC 1.1.1.-
   H(+) + NADPH + L-sorbose 1-phosphate ⇌ NADP(+) + D-sorbitol-6-phosphate  (intracellular)
   Genes: MetaCyc_GH6O_1652_MONOMER

225. MNXR37010_i, EC 1.1.1.200
   H(+) + beta-D-glucose 6-phosphate(2-) + NADPH ⇌ NADP(+) + D-sorbitol-6-phosphate  (intracellular)
   Genes: MetaCyc_GH6O_127_MONOMER

226. MNXR63938_i, EC 1.5.1.-
   H(+) + NADPH + 7,8-dihydromonapterin ⇌ tetrahydromonapterin + NADP(+)  (intracellular)
   Genes: MetaCyc_GH6O_4430_MONOMER

227. MNXR23866_i, EC 1.3.1.39
   H(+) + NADPH + a trans hex-2-enoyl-[acp] ⇌ NADP(+) + a hexanoyl-[acp]  (intracellular)
   Genes: MetaCyc_GH6O_3759_MONOMER

228. MNXR23949_i, EC 1.3.1.9
   H(+) + NADH(2-) + a trans hex-2-enoyl-[acp] ⇌ a hexanoyl-[acp] + NAD(+)  (intracellular)

229. MNXR37881_i, EC 2.3.1.41
   CO(2) + a 3-oxo-octanoyl-[acp] + holo-[acyl-carrier protein] ⇌ a malonyl-[acp] + a hexanoyl-[acp]  (intracellular)

230. MNXR19386_i, EC 2.3.1.180
   CoA + CO(2) + an acetoacetyl-[acp] ⇌ acetyl-CoA(4-) + a malonyl-[acp]  (intracellular)
   Genes: MetaCyc_GH6O_188_MONOMER or MetaCyc_GH6O_1018_MONOMER or MetaCyc_GH6O_3520_MONOMER or MetaCyc_GH6O_5386_MONOMER

231. MNXR37885_i, EC 2.3.1.41
   CO(2) + a 3-oxo-palmitoyl-[acp] + holo-[acyl-carrier protein] ⇌ a myristoyl-[acp] + a malonyl-[acp]  (intracellular)

232. MNXR62884_i, EC 6.2.1.20
   ATP + myristate + holo-[acyl-carrier protein] ⇌ diphosphate(3-) + AMP + a myristoyl-[acp]  (intracellular)

233. MNXR23953_i, EC 1.3.1.9
   H(+) + NADH(2-) + a trans tetradec-2-enoyl-[acp] ⇌ a myristoyl-[acp] + NAD(+)  (intracellular)

234. MNXR23880_i, EC 1.3.1.39
   H(+) + NADPH + a trans tetradec-2-enoyl-[acp] ⇌ NADP(+) + a myristoyl-[acp]  (intracellular)
   Genes: MetaCyc_GH6O_3759_MONOMER

235. MNXR37201_i, EC 2.3.1.-
   holo-[acyl-carrier protein] + Kdo2-lipid A(6-) ⇌ (KDO)2-(lauroyl)-lipid IVA + a myristoyl-[acp]  (intracellular)
   Genes: MetaCyc_GH6O_3640_MONOMER or MetaCyc_GH6O_4842_MONOMER

236. MNXR37202_i, EC 2.3.1.-
   (KDO)2-(palmitoleoyl-myristoyl)-lipid A + holo-[acyl-carrier protein] ⇌ a myristoyl-[acp] + (KDO)2-(palmitoleoyl)-lipid IVA  (intracellular)
   Genes: MetaCyc_GH6O_4842_MONOMER

237. MNXR37224_i, EC 2.3.1.-
   (KDO)2-(palmitoleoyl)-lipid IVA + holo-[acyl-carrier protein] ⇌ a palmitoleoyl-[acp] + (KDO)2-lipid IVA  (intracellular)

238. MNXR20971_i, EC 1.3.1.10
   H(+) + a trans-Δ3-cis-Δ9-hexadecenoyl-[acp] + NADPH ⇌ NADP(+) + a palmitoleoyl-[acp]  (intracellular)
   Genes: MetaCyc_GH6O_3759_MONOMER

239. MNXR37888_i, EC 3.1.2.14
   H2O + a palmitoleoyl-[acp] ⇌ H(+) + holo-[acyl-carrier protein] + palmitoleate  (intracellular)

240. MNXR54932_i, EC 6.2.1.20
   ATP + laurate + holo-[acyl-carrier protein] ⇌ diphosphate(3-) + AMP + a dodecanoyl-[acp]  (intracellular)
   Genes: MetaCyc_GH6O_340_MONOMER

241. MNXR23952_i, EC 1.3.1.9
   H(+) + NADH(2-) + a trans dodec-2-enoyl-[acp] ⇌ a dodecanoyl-[acp] + NAD(+)  (intracellular)

242. MNXR23876_i, EC 1.3.1.39
   H(+) + NADPH + a trans dodec-2-enoyl-[acp] ⇌ NADP(+) + a dodecanoyl-[acp]  (intracellular)
   Genes: MetaCyc_GH6O_3759_MONOMER

243. MNXR37884_i, EC 2.3.1.41
   CO(2) + a 3-oxo-myristoyl-[acp] + holo-[acyl-carrier protein] ⇌ a dodecanoyl-[acp] + a malonyl-[acp]  (intracellular)

244. MNXR37880_i, EC 2.3.1.41
   CO(2) + a 3-oxo-hexanoyl-[acp] + holo-[acyl-carrier protein] ⇌ a butyryl-[acp] + a malonyl-[acp]  (intracellular)

245. MNXR23948_i, EC 1.3.1.9
   H(+) + NADH(2-) + a crotonyl-[acp] ⇌ a butyryl-[acp] + NAD(+)  (intracellular)

246. MNXR23862_i, EC 1.3.1.39
   H(+) + NADPH + a crotonyl-[acp] ⇌ NADP(+) + a butyryl-[acp]  (intracellular)
   Genes: MetaCyc_GH6O_3759_MONOMER

247. MNXR23883_i, EC 1.3.1.39
   H(+) + NADPH + a trans hexadecenoyl-[acp] ⇌ a palmitoyl-[acp] + NADP(+)  (intracellular)
   Genes: MetaCyc_GH6O_3759_MONOMER

248. MNXR37887_i, EC 3.1.2.14
   H2O + a palmitoyl-[acp] ⇌ H(+) + palmitate + holo-[acyl-carrier protein]  (intracellular)

249. MNXR38095_i, EC 2.3.1.129
   UDP-N-acetyl-alpha-D-glucosamine(2-) + an (3R)-3-hydroxymyristoyl-[acp] ⇌ UDP-3-O-[(3R)-3-hydroxytetradecanoyl]-N-acetyl-alpha-D-glucosamine + holo-[acyl-carrier protein]  (intracellular)
   Genes: MetaCyc_GH6O_2344_MONOMER

250. MNXR38093_i, EC 2.3.1.191
   H(+) + UDP-2,3-bis(3-hydroxytetradecanoyl)-D-glucosamine(2-) + holo-[acyl-carrier protein] ⇌ UDP-3-O-[(3R)-3-hydroxytetradecanoyl]-D-glucosamine(1-) + an (3R)-3-hydroxymyristoyl-[acp]  (intracellular)
   Genes: MetaCyc_GH6O_2342_MONOMER

251. MNXR23879_i, EC 4.2.1.59
   H2O + a trans tetradec-2-enoyl-[acp] ⇌ an (3R)-3-hydroxymyristoyl-[acp]  (intracellular)
   Genes: MetaCyc_GH6O_2343_MONOMER

252. MNXR23878_i, EC 1.1.1.100
   H(+) + NADPH + a 3-oxo-myristoyl-[acp] ⇌ NADP(+) + an (3R)-3-hydroxymyristoyl-[acp]  (intracellular)
   Genes: MetaCyc_GH6O_185_MONOMER or MetaCyc_GH6O_1965_MONOMER or MetaCyc_GH6O_4260_MONOMER

253. MNXR24132_i, EC 1.3.1.10
   H(+) + a trans-Δ3-cis-Δ5-dodecenoyl-[acp] + NADPH ⇌ a cis-Δ5-dodecenoyl-[acp] + NADP(+)  (intracellular)
   Genes: MetaCyc_GH6O_3759_MONOMER

254. MNXR37315_i, EC 2.3.1.41
   a 3-oxo-cis-Δ7-tetradecenoyl-[acp] + CO(2) + holo-[acyl-carrier protein] ⇌ a cis-Δ5-dodecenoyl-[acp] + a malonyl-[acp]  (intracellular)

255. MNXR62017_i, EC 2.3.1.39
   H(+) + holo-[acyl-carrier protein] + malonyl-CoA ⇌ CoA + a malonyl-[acp]  (intracellular)
   Genes: MetaCyc_GH6O_3521_MONOMER

256. MNXR37316_i, EC 2.3.1.41
   a 3-oxo-cis-Δ9-hexadecenoyl-[acp] + CO(2) + holo-[acyl-carrier protein] ⇌ a cis-Δ7-tetradecenoyl-[acp] + a malonyl-[acp]  (intracellular)

257. MNXR20967_i, EC 1.3.1.10
   H(+) + a trans-Δ3-cis-Δ7-tetradecenoyl-[acp] + NADPH ⇌ a cis-Δ7-tetradecenoyl-[acp] + NADP(+)  (intracellular)
   Genes: MetaCyc_GH6O_3759_MONOMER

258. MNXR21508_i, EC 1.3.1.10
   H(+) + an enoylglutaryl-[acp] methyl ester + NADPH ⇌ a glutaryl-[acp] methyl ester + NADP(+)  (intracellular)
   Genes: MetaCyc_GH6O_3759_MONOMER

259. MNXR37413_i, EC 2.3.1.41
   a 3-oxo-pimelyl-[acp] methyl ester + CO(2) + holo-[acyl-carrier protein] ⇌ a glutaryl-[acp] methyl ester + a malonyl-[acp]  (intracellular)

260. RXN3O-1803
   a palmitoyl-[acp] + a malonyl-[acp] ⇌ a 3-oxo-stearoyl-[acp] + CO(2) + holo-[acyl-carrier protein]  (intracellular)

261. MNXR23932_i, EC 1.1.1.100
   H(+) + a 3-oxo-stearoyl-[acp] + NADPH ⇌ a (R)-3-hydroxystearoyl-[acp] + NADP(+)  (intracellular)
   Genes: MetaCyc_GH6O_185_MONOMER or MetaCyc_GH6O_1965_MONOMER or MetaCyc_GH6O_4260_MONOMER

262. MNXR21512_i, EC 1.3.1.10
   H(+) + an enoylpimelyl-[acp] methyl ester + NADPH ⇌ a pimelyl-[acp] methyl ester + NADP(+)  (intracellular)
   Genes: MetaCyc_GH6O_3759_MONOMER

263. MNXR21513_i, EC 3.1.1.85
   H(+) + a pimelyl-[acp] + methanol ⇌ a pimelyl-[acp] methyl ester + H2O  (intracellular)

264. D-Gluconate:NADP+ 5-oxidoreductase, EC 1.1.1.69
   H(+) + NADPH + 5-dehydro-D-gluconate ⇌ D-gluconate + NADP(+)  (intracellular)
   Genes: MetaCyc_GH6O_2524_MONOMER

265. MNXR24214_i, EC 3.1.3.-
   H2O + 6-phosphonatooxy-D-gluconate ⇌ D-gluconate + phosphate  (intracellular)
   Genes: MetaCyc_GH6O_107_MONOMER or MetaCyc_GH6O_1335_MONOMER

266. MNXR32099_i, EC 1.3.1.54
   H(+) + NADPH + precorrin-6A ⇌ NADP(+) + precorrin-6B  (intracellular)
   Genes: MetaCyc_GH6O_287_MONOMER

267. MNXR22677_i
   H(+) + N-acetyl-L-2-aminoadipate 6-phosphate + NADPH ⇌ N-acetyl-L-2-aminoadipate semialdehyde + NADP(+) + phosphate  (intracellular)
   Genes: MetaCyc_GH6O_1485_MONOMER

268. MNXR63636_i, EC 1.2.1.76
   H(+) + NADPH + succinyl-CoA ⇌ CoA + 4-oxobutanoate + NADP(+)  (intracellular)
   Genes: MetaCyc_GH6O_2415_MONOMER or MetaCyc_GH6O_4313_MONOMER

269. MNXR63284_i, EC 1.1.1.36
   H(+) + NADPH + acetoacetyl-CoA ⇌ (R)-3-hydroxybutanoyl-CoA(4-) + NADP(+)  (intracellular)
   Genes: MetaCyc_GH6O_409_MONOMER

270. 2-dehydro-D-gluconate:NADP+ 2-oxidoreductase, EC 1.1.1.274
   H(+) + NADPH + 2,5-didehydro-D-gluconate ⇌ NADP(+) + 2-dehydro-D-gluconate  (intracellular)
   Genes: MetaCyc_GH6O_2373_MONOMER

271. RXN0-7020
   2,5-didehydro-D-gluconate + NADPH + H(+) ⇌ 2-dehydro-L-idonate + NADP(+)  (intracellular)
   Genes: MetaCyc_GH6O_587_MONOMER or MetaCyc_GH6O_2373_MONOMER

272. RXN0-7021
   2-dehydro-L-idonate + NADPH + H(+) ⇌ L-idonate + NADP(+)  (intracellular)
   Genes: MetaCyc_GH6O_1124_MONOMER

273. MNXR6719_i, EC 1.1.1.128, 1.1.1.264
   H(+) + NADPH + 5-dehydro-D-gluconate ⇌ L-idonate + NADP(+)  (intracellular)
   Genes: MetaCyc_GH6O_178_MONOMER

274. MNXR21918_i, EC 1.1.1.264, 1.1.1.n8
   H(+) + NADH(2-) + 5-dehydro-D-gluconate ⇌ L-idonate + NAD(+)  (intracellular)
   Genes: MetaCyc_GH6O_178_MONOMER

275. MNXR23982_i
   H2O + dimethyl sulfide + NAD(+) ⇌ H(+) + NADH(2-) + dimethyl sulfoxide  (intracellular)
   Genes: MetaCyc_GH6O_826_MONOMER or MetaCyc_GH6O_4373_MONOMER or MetaCyc_GH6O_4374_MONOMER

276. MNXR52032_i, EC 1.8.5.3
   H2O + dimethyl sulfide + a menaquinone ⇌ a menaquinol + dimethyl sulfoxide  (intracellular)
   Genes: MetaCyc_GH6O_826_MONOMER or MetaCyc_GH6O_3244_MONOMER or MetaCyc_GH6O_3245_MONOMER or MetaCyc_GH6O_3246_MONOMER or MetaCyc_GH6O_4372_MONOMER or MetaCyc_GH6O_4373_MONOMER or MetaCyc_GH6O_4374_MONOMER

277. MNXR52112_i, EC 1.3.5.4
   succinate(2-) + a menaquinone ⇌ a menaquinol + fumarate(2-)  (intracellular)
   Genes: MetaCyc_GH6O_1784_MONOMER or MetaCyc_GH6O_1785_MONOMER or MetaCyc_GH6O_1786_MONOMER or MetaCyc_GH6O_1787_MONOMER or MetaCyc_GH6O_2587_MONOMER

278. MNXR63917_i, EC 1.6.5.-
   5 H(+) + NADH(2-) + a menaquinone ⇌ 4 H(+) + a menaquinol + NAD(+)  (intracellular)
   Genes: MetaCyc_GH6O_5342_MONOMER

279. MNXR52452_i, EC 1.1.5.4
   a menaquinol + oxaloacetate ⇌ a menaquinone + (S)-malate  (intracellular)

280. MNXR52040_i, EC 1.1.5.6
   2 H(+) + formate + a menaquinone ⇌ H(+) + CO(2) + a menaquinol  (intracellular)
   Genes: MetaCyc_GH6O_1398_MONOMER or MetaCyc_GH6O_1399_MONOMER or MetaCyc_GH6O_1401_MONOMER or MetaCyc_GH6O_4070_MONOMER or MetaCyc_GH6O_4071_MONOMER or MetaCyc_GH6O_4072_MONOMER

281. MNXR52426_i, EC 1.7.5.1
   2 H(+) + nitrite + H2O + a menaquinone ⇌ 2 H(+) + nitrate + a menaquinol  (intracellular)
   Genes: MetaCyc_GH6O_4060_MONOMER or MetaCyc_GH6O_4061_MONOMER or MetaCyc_GH6O_4062_MONOMER or MetaCyc_GH6O_4678_MONOMER or MetaCyc_GH6O_4679_MONOMER or MetaCyc_GH6O_4680_MONOMER or MetaCyc_GH6O_4681_MONOMER or MetaCyc_GH6O_4686_MONOMER

282. MNXR63934_i, EC 1.3.5.3
   protoporphyrinogen(2-) + 3 a menaquinone ⇌ 3 a menaquinol + Protoporphyrin  (intracellular)
   Genes: MetaCyc_GH6O_1591_MONOMER